AGORA2 Escherichia coli KTE122: Urea cycle
Organism: Escherichia coli KTE122
9 reactions and 17 genes.

1. N-acetylglutamate synthase, EC 2.3.1.1
   Acetyl-CoA + L-glutamate → N-acetyl-L-glutamate(2-) + CoA + H+  (cytosol)
   Genes: 1169380.3.3316_1.peg

2. Acetylornithine deacetylase, reversible, EC 3.5.1.14, 3.5.1.16
   N(2)-acetyl-L-ornithine + H2O ⇌ Acetate + Ornithine  (cytosol)
   Genes: 1169380.3.1542_14.peg or 1169380.3.2091_10.peg or 1169380.3.3146_14.peg or 1169380.3.3849_8.peg

3. Glycine Amidinotransferase, Cytosolic, EC 2.1.4.1
   L-arginine + Glycine ⇌ guanidinoacetic acid + Ornithine  (cytosol)
   Genes: WIK_RS22070 or WIK_RS23980 or WIK_RS06040 or WIK_RS15975

4. ornithine carbamoyltransferase, EC 2.1.3.3
   Carbamoyl phosphate + Ornithine ⇌ L-citrulline + H+ + phosphate  (cytosol)
   Genes: 1169380.3.4761_21.peg

5. Ornithine Decarboxylase, EC 4.1.1.17
   H+ + Ornithine → CO2 + Putrescine  (cytosol)
   Genes: (WIK_RS03220 or WP_000839789.1) or (WP_001120720.1 or WIK_RS03960)

6. Spermidine Synthase, EC 2.5.1.16
   S-Adenosylmethioninamine + Putrescine → 5-Methylthioadenosine + H+ + Spermidine  (cytosol)
   Genes: WIK_RS09140

7. N-acetyl-g-glutamyl-phosphate reductase, EC 1.2.1.38
   2-acetamido-5-oxopentanoate + NADP+ + phosphate ⇌ N-acetyl-L-gamma-glutamyl phosphate(3-) + H+ + NADPH  (cytosol)
   Genes: 1169380.3.4469_5.peg

8. L-Glutamate 5-Semialdehyde Dehydratase (Spontaneous)
   L-Glutamate 5-semialdehyde → 1-Pyrroline-5-carboxylate + H2O + H+  (cytosol)

9. L-Glutamine:Pyruvate Aminotransferase, EC 2.6.1.15
   L-glutamine + Pyruvate → 2-oxoglutaramate + L-alanine  (cytosol)
   Genes: WP_000069243.1